One subsystem of No description (dengxiao01/model_contorl), a genome-scale metabolic model of Bacteroides thetaiotaomicron VPI-5482: 5 reactions and 7 genes.
The model file names no subsystems; reactions are grouped by the subsystem or pathway that their identifiers have in BiGG, VMH, KEGG or MetaCyc, so a group may be only a fragment of its pathway.

- beta-D-fructose 1,6-bisphosphate + H(+) + ADP ⇌ beta-D-fructose 6-phosphate + ATP in the generic compartment 1. mnxr145952 (EC 2.7.1.11), encoded by pfkA1;BT_1102 or pfkA2;BT_2062 or pfkA3;BT_3356.
- beta-D-fructose 1,6-bisphosphate + H2O ⇌ beta-D-fructose 6-phosphate + phosphate in the generic compartment 1. mnxr147046 (EC 3.1.3.11), encoded by fbp;BT_1228.
- D-glyceraldehyde 3-phosphate ⇌ dihydroxyacetone phosphate in the generic compartment 1. mnxr146574 (EC 5.3.1.1), encoded by tpiA;BT_3929.
- (2R)-3-phospho-glyceroyl phosphate + ADP ⇌ ATP + (2R)-3-phosphoglycerate in the generic compartment 1. mnxr191159 (EC 2.7.2.10, 2.7.2.3), encoded by pgk;BT_1672.
- (2R)-2-phosphoglycerate ⇌ phosphoenolpyruvate + H2O in the generic compartment 1. mnxr97932 (EC 4.2.1.11), encoded by eno;BT_4572.

Subsystem: Glycolysis / Gluconeogenesis